# Aminoacyl-tRNA biosynthesis - Synechococcus sp. RCC307
KEGG pathway syr00970
Organism: Synechococcus sp. RCC307 (Prokaryotes > Bacteria > Cyanobacteriota > Synechococcus)
The steps and any description are KEGG's general ones. This genome's genes are matched to them by orthology.
Class: Genetic Information Processing > Translation

Reactions:
  L-Tyrosine => L-Tyrosyl-tRNA(Tyr). ATP + L-Tyrosine + tRNA(Tyr) <=> AMP + Diphosphate + L-Tyrosyl-tRNA(Tyr) (R02918, EC 6.1.1.1). Catalysed by tyrosyl-tRNA synthetase: tyrS (SynRCC307_1805).
  L-Alanine => L-Alanyl-tRNA. ATP + L-Alanine + tRNA(Ala) <=> AMP + Diphosphate + L-Alanyl-tRNA (R03038, EC 6.1.1.7). Catalysed by alanyl-tRNA synthetase: alaS (SynRCC307_2380).
  L-Arginine => L-Arginyl-tRNA(Arg). ATP + L-Arginine + tRNA(Arg) <=> AMP + Diphosphate + L-Arginyl-tRNA(Arg) (R03646, EC 6.1.1.19). Catalysed by arginyl-tRNA synthetase: argS (SynRCC307_2241).
  L-Asparaginyl-tRNA(Asn) => L-Aspartyl-tRNA(Asn). L-Asparaginyl-tRNA(Asn) + L-Glutamate + Orthophosphate + ADP <=> L-Aspartyl-tRNA(Asn) + L-Glutamine + ATP + H2O (R04212, EC 6.3.5.6). Catalysed by aspartyl-tRNA(Asn)/glutamyl-tRNA(Gln) amidotransferase subunit A: gatA (SynRCC307_1326); aspartyl-tRNA(Asn)/glutamyl-tRNA(Gln) amidotransferase subunit B: gatB (SynRCC307_2375); aspartyl-tRNA(Asn)/glutamyl-tRNA(Gln) amidotransferase subunit C: gatC (SynRCC307_2208).
  L-Cysteine => L-Cysteinyl-tRNA(Cys). ATP + L-Cysteine + tRNA(Cys) <=> AMP + Diphosphate + L-Cysteinyl-tRNA(Cys) (R03650, EC 6.1.1.16). Catalysed by cysteinyl-tRNA synthetase: cysS (SynRCC307_1670).
  Glutaminyl-tRNA => L-Glutamyl-tRNA(Gln). Glutaminyl-tRNA + L-Glutamate + Orthophosphate + ADP <=> L-Glutamyl-tRNA(Gln) + L-Glutamine + ATP + H2O (R03905, EC 6.3.5.7). Catalysed by aspartyl-tRNA(Asn)/glutamyl-tRNA(Gln) amidotransferase subunit A: gatA; aspartyl-tRNA(Asn)/glutamyl-tRNA(Gln) amidotransferase subunit B: gatB; aspartyl-tRNA(Asn)/glutamyl-tRNA(Gln) amidotransferase subunit C: gatC.
  Glycine => Glycyl-tRNA(Gly). ATP + Glycine + tRNA(Gly) <=> AMP + Diphosphate + Glycyl-tRNA(Gly) (R03654, EC 6.1.1.14). Catalysed by glycyl-tRNA synthetase alpha chain: glyQ (SynRCC307_0585); glycyl-tRNA synthetase beta chain: glyS (SynRCC307_1268).
  L-Histidine => L-Histidyl-tRNA(His). ATP + L-Histidine + tRNA(His) <=> AMP + Diphosphate + L-Histidyl-tRNA(His) (R03655, EC 6.1.1.21). Catalysed by histidyl-tRNA synthetase: hisS (SynRCC307_0158).
  L-Isoleucine => L-Isoleucyl-tRNA(Ile). ATP + L-Isoleucine + tRNA(Ile) <=> AMP + Diphosphate + L-Isoleucyl-tRNA(Ile) (R03656, EC 6.1.1.5). Catalysed by isoleucyl-tRNA synthetase: ileS (SynRCC307_2212).
  L-Leucine => L-Leucyl-tRNA. ATP + L-Leucine + tRNA(Leu) <=> AMP + Diphosphate + L-Leucyl-tRNA (R03657, EC 6.1.1.4). Catalysed by leucyl-tRNA synthetase: leuS (SynRCC307_1188).
  L-Lysine => L-Lysyl-tRNA. ATP + L-Lysine + tRNA(Lys) <=> AMP + Diphosphate + L-Lysyl-tRNA (R03658, EC 6.1.1.6). Catalysed by lysyl-tRNA synthetase, class II: lysS (SynRCC307_0114).
  L-Methionine => L-Methionyl-tRNA. ATP + L-Methionine + tRNA(Met) <=> AMP + Diphosphate + L-Methionyl-tRNA (R03659, EC 6.1.1.10). Catalysed by methionyl-tRNA synthetase: metG (SynRCC307_1228).
  L-Methionyl-tRNA + 10-Formyltetrahydrofolate <=> Tetrahydrofolate + N-Formylmethionyl-tRNA (R03940, EC 2.1.2.9). Catalysed by methionyl-tRNA formyltransferase: fmt (SynRCC307_1473).
  L-Phenylalanine => L-Phenylalanyl-tRNA(Phe). ATP + L-Phenylalanine + tRNA(Phe) <=> AMP + Diphosphate + L-Phenylalanyl-tRNA(Phe) (R03660, EC 6.1.1.20). Catalysed by phenylalanyl-tRNA synthetase alpha chain: pheS (SynRCC307_1741); phenylalanyl-tRNA synthetase beta chain: pheT (SynRCC307_1223).
  L-Proline => L-Prolyl-tRNA(Pro). ATP + L-Proline + tRNA(Pro) <=> AMP + Diphosphate + L-Prolyl-tRNA(Pro) (R03661, EC 6.1.1.15). Catalysed by prolyl-tRNA synthetase: proS (SynRCC307_0876).
  L-Serine => L-Seryl-tRNA(Ser). ATP + L-Serine + tRNA(Ser) <=> AMP + Diphosphate + L-Seryl-tRNA(Ser) (R03662, EC 6.1.1.11). Catalysed by seryl-tRNA synthetase: serS (SynRCC307_0547).
  L-Threonine => L-Threonyl-tRNA(Thr). ATP + L-Threonine + tRNA(Thr) <=> AMP + Diphosphate + L-Threonyl-tRNA(Thr) (R03663, EC 6.1.1.3). Catalysed by threonyl-tRNA synthetase: thrS (SynRCC307_0945).
  L-Tryptophan => L-Tryptophanyl-tRNA(Trp). ATP + L-Tryptophan + tRNA(Trp) <=> AMP + Diphosphate + L-Tryptophanyl-tRNA(Trp) (R03664, EC 6.1.1.2). Catalysed by tryptophanyl-tRNA synthetase: trpS (SynRCC307_1445).
  L-Valine => L-Valyl-tRNA(Val). ATP + L-Valine + tRNA(Val) <=> AMP + Diphosphate + L-Valyl-tRNA(Val) (R03665, EC 6.1.1.9). Catalysed by valyl-tRNA synthetase: valS (SynRCC307_2416).
  L-Aspartate => L-Aspartyl-tRNA(Asp). tRNA(Asp) + L-Aspartate + ATP <=> L-Aspartyl-tRNA(Asp) + Diphosphate + AMP (R05577, EC 6.1.1.12). Catalysed by aspartyl-tRNA synthetase: aspS (SynRCC307_2438).
  L-Glutamate => L-Glutamyl-tRNA(Glu). tRNA(Glu) + L-Glutamate + ATP <=> L-Glutamyl-tRNA(Glu) + Diphosphate + AMP (R05578, EC 6.1.1.17). Catalysed by glutamyl-tRNA synthetase: SynRCC307_0482, gltX (SynRCC307_1666).
  L-Serine => L-Seryl-tRNA(Sec). ATP + L-Serine + tRNA(Sec) <=> AMP + Diphosphate + L-Seryl-tRNA(Sec) (R08218, EC 6.1.1.11). Catalysed by seryl-tRNA synthetase: serS.

Other genes on the map:
  RNA_10: tRNA-Ala [K14218]
  RNA_35: tRNA-Ala [K14218]
  RNA_44: tRNA-Ala [K14218]
  RNA_17: tRNA-Arg [K14219]
  RNA_4: tRNA-Arg [K14219]
  RNA_40: tRNA-Arg [K14219]
  RNA_47: tRNA-Arg [K14219]
  RNA_5: tRNA-Asn [K14220]
  RNA_34: tRNA-Asp [K14221]
  RNA_39: tRNA-Cys [K14222]
  RNA_41: tRNA-Gln [K14223]
  RNA_24: tRNA-Glu [K14224]
  RNA_1: tRNA-Gly [K14225]
  RNA_16: tRNA-Gly [K14225]
  RNA_2: tRNA-Gly [K14225]
  RNA_20: tRNA-His [K14226]
  RNA_9: tRNA-Ile [K14227]
  RNA_21: tRNA-Leu [K14228]
  RNA_22: tRNA-Leu [K14228]
  RNA_32: tRNA-Leu [K14228]
  RNA_45: tRNA-Leu [K14228]
  RNA_7: tRNA-Leu [K14228]
  RNA_31: tRNA-Lys [K14229]
  RNA_26: tRNA-Met [K14230]
  RNA_27: tRNA-Met [K14230]
  codon recognized: AUG (RNA_46): tRNA-Pseudo [K14230]
  RNA_38: tRNA-Phe [K14231]
  RNA_28: tRNA-Pro [K14232]
  RNA_30: tRNA-Pro [K14232]
  RNA_43: tRNA-Pro [K14232]
  RNA_18: tRNA-Ser [K14233]
  RNA_25: tRNA-Ser [K14233]
  RNA_29: tRNA-Ser [K14233]
  RNA_42: tRNA-Ser [K14233]
  RNA_13: tRNA-Thr [K14234]
  RNA_14: tRNA-Thr [K14234]
  RNA_37: tRNA-Thr [K14234]
  RNA_33: tRNA-Trp [K14235]
  RNA_15: tRNA-Tyr [K14236]
  RNA_23: tRNA-Val [K14237]
  RNA_36: tRNA-Val [K14237]
  RNA_48: tRNA-Val [K14237]
